Path2Models BMID000000140243: Galactose metabolism
Organism: Legionella longbeachae serogroup 1 (strain NSW150)
10 reactions and 12 genes.
The model assigns no subsystems; reactions are grouped by the KEGG pathway of their KEGG reaction, so a group may be only a fragment of its pathway. Arrows are two-way because the pipeline did not curate directions.

reaction | equation | compartment | EC | gene rule | PMID
ATP:alpha-D-glucose 6-phosphotransferase | H(+) + alpha-D-glucose 6-phosphate(2-) + ADP <=> ATP + alpha-D-glucose | intracellular | 2.7.1.1, 2.7.1.2 | glk | -
alpha-D-Glucose 6-phosphate phosphohydrolase | H2O + alpha-D-glucose 6-phosphate(2-) <=> phosphate + alpha-D-glucose | intracellular | 3.1.3.9 | glk | -
UTP:alpha-D-glucose-1-phosphate uridylyltransferase | H(+) + diphosphate(3-) + UDP-D-glucose(2-) <=> H(+) + UTP (3-) + alpha-D-glucose 1-phosphate(2-) | intracellular | 2.7.7.9 | galU or galU or MetaCyc_GJAR_943_MONOMER or MetaCyc_GJAR_3408_MONOMER | -
alpha-D-Glucose 1-phosphate 1,6-phosphomutase | alpha-D-glucose 6-phosphate(2-) <=> alpha-D-glucose 1-phosphate(2-) | intracellular | 5.4.2.10, 5.4.2.2, 5.4.2.5, 5.4.2.6, 5.4.2.8 | MetaCyc_GJAR_284_MONOMER | -
UTP:D-Tagatose 6-phosphate 1-phosphotransferase | 2 H(+) + D-tagatose 1,6-bisphosphate + UDP <=> UTP (3-) + D-tagatofuranose 6-phosphate(2-) | intracellular | 2.7.1.11 | LLO_RS06310 | -
ATP:D-tagatose-6-phosphate 1-phosphotransferase | H(+) + D-tagatose 1,6-bisphosphate + ADP <=> ATP + D-tagatofuranose 6-phosphate(2-) | intracellular | 2.7.1.11, 2.7.1.144, 2.7.1.145, 2.7.1.56 | LLO_RS06310 | -
CTP:D-Tagatose 6-phosphate 1-phosphotransferase | 2 H(+) + D-tagatose 1,6-bisphosphate + CDP <=> CTP(3-) + D-tagatofuranose 6-phosphate(2-) | intracellular | 2.7.1.11 | LLO_RS06310 | -
ITP:D-Tagatose 6-phosphate 1-phosphotransferase | 2 H(+) + D-tagatose 1,6-bisphosphate + IDP <=> ITP(3-) + D-tagatofuranose 6-phosphate(2-) | intracellular | 2.7.1.11 | LLO_RS06310 | -
UDP-glucose 4-epimerase | UDP-D-glucose(2-) <=> UDP-alpha-D-galactose | intracellular | 5.1.3.2 | LLO_RS01970 or galE or galE or MetaCyc_GJAR_2215_MONOMER or MetaCyc_GJAR_3403_MONOMER or MetaCyc_GJAR_3409_MONOMER | -
N-acetyl-D-galactosamine 6-phosphate amidohydrolase | H2O + N-acetyl-D-galactosamine 6-phosphate <=> acetate + D-galactosamine 6-phosphate | intracellular | 3.5.1.25 | MetaCyc_GJAR_1077_MONOMER | -